Carbon metabolism - Chlamydia psittaci 02DC15
KEGG pathway chi01200
Organism: Chlamydia psittaci 02DC15 (Prokaryotes > Bacteria > Chlamydiota > Chlamydia)
Genes are placed on KEGG's reference pathway by orthology. The organism may not use every step.
Only part of this genome's gene assignments is listed here.
Class: Pathway map

Pentose phosphate pathway (Pentose phosphate cycle) (module M00004, complete in this genome)
1. beta-D-Glucose 6-phosphate => D-Glucono-1,5-lactone 6-phosphate. beta-D-Glucose 6-phosphate + NADP+ <=> D-Glucono-1,5-lactone 6-phosphate + NADPH + H+ (R02736, EC 1.1.1.363, 1.1.1.49). Catalysed by glucose-6-phosphate 1-dehydrogenase: zwf (CPS0B_0588). Alternatively: beta-D-Glucose 6-phosphate + NAD+ <=> D-Glucono-1,5-lactone 6-phosphate + NADH + H+ (R10907, EC 1.1.1.363). Catalysed by glucose-6-phosphate 1-dehydrogenase: zwf.
2. D-Glucono-1,5-lactone 6-phosphate => 6-Phospho-D-gluconate. D-Glucono-1,5-lactone 6-phosphate + H2O <=> 6-Phospho-D-gluconate (R02035, EC 3.1.1.31). Catalysed by 6-phosphogluconolactonase: pgl (CPS0B_0587).
3. 6-Phospho-D-gluconate => D-Ribulose 5-phosphate. 6-Phospho-D-gluconate + NADP+ <=> D-Ribulose 5-phosphate + CO2 + NADPH + H+ (R01528, EC 1.1.1.44). Catalysed by 6-phosphogluconate dehydrogenase: gnd (CPS0B_0475). Alternatively: 6-Phospho-D-gluconate + NAD+ <=> D-Ribulose 5-phosphate + CO2 + NADH + H+ (R10221, EC 1.1.1.343). Catalysed by 6-phosphogluconate dehydrogenase: gnd.
4. D-Ribulose 5-phosphate <=> D-Xylulose 5-phosphate (R01529, EC 5.1.3.1). Catalysed by ribulose-phosphate 3-epimerase: rpe (CPS0B_0599).
5. From the product of step 3: D-Ribulose 5-phosphate <=> D-Ribose 5-phosphate. D-Ribose 5-phosphate <=> D-Ribulose 5-phosphate (R01056, EC 5.3.1.6). Catalysed by ribose 5-phosphate isomerase A: rpiA (CPS0B_0685).
6. D-Ribose 5-phosphate + D-Xylulose 5-phosphate <=> Sedoheptulose 7-phosphate + D-Glyceraldehyde 3-phosphate. Sedoheptulose 7-phosphate + D-Glyceraldehyde 3-phosphate <=> D-Ribose 5-phosphate + D-Xylulose 5-phosphate (R01641, EC 2.2.1.1). Catalysed by transketolase: tkt (CPS0B_0930).
7. Sedoheptulose 7-phosphate + D-Glyceraldehyde 3-phosphate <=> D-Erythrose 4-phosphate + D-Fructose 6-phosphate (R08575, EC 2.2.1.2). Catalysed by transaldolase: tal (CPS0B_0741).
8. D-Erythrose 4-phosphate + D-Xylulose 5-phosphate <=> D-Fructose 6-phosphate + D-Glyceraldehyde 3-phosphate. D-Fructose 6-phosphate + D-Glyceraldehyde 3-phosphate <=> D-Erythrose 4-phosphate + D-Xylulose 5-phosphate (R01067, EC 2.2.1.1). Catalysed by transketolase: tkt.
9. D-Fructose 6-phosphate <=> alpha-D-Glucose 6-phosphate. alpha-D-Glucose 6-phosphate <=> D-Fructose 6-phosphate (R13199, EC 5.3.1.9). Catalysed by glucose-6-phosphate isomerase: CPS0B_0789.
10. alpha-D-Glucose 6-phosphate <=> beta-D-Glucose 6-phosphate (R02739, EC 5.3.1.9). Catalysed by glucose-6-phosphate isomerase: CPS0B_0789.

Glycolysis, core module involving three-carbon compounds (module M00002, complete in this genome)
1. Glycerone phosphate <=> D-Glyceraldehyde 3-phosphate. D-Glyceraldehyde 3-phosphate <=> Glycerone phosphate (R01015, EC 5.3.1.1). Catalysed by triosephosphate isomerase (TIM): tpiA (CPS0B_0344).
2. D-Glyceraldehyde 3-phosphate <=> 3-Phospho-D-glyceroyl phosphate. D-Glyceraldehyde 3-phosphate + Orthophosphate + NAD+ <=> 3-Phospho-D-glyceroyl phosphate + NADH + H+ (R01061, EC 1.2.1.12). Catalysed by glyceraldehyde 3-phosphate dehydrogenase (phosphorylating): gap (CPS0B_0131).
3. 3-Phospho-D-glyceroyl phosphate <=> 3-Phospho-D-glycerate. ATP + 3-Phospho-D-glycerate <=> ADP + 3-Phospho-D-glyceroyl phosphate (R01512, EC 2.7.2.3). Catalysed by phosphoglycerate kinase: CPS0B_0075.
4. 3-Phospho-D-glycerate <=> 2-Phospho-D-glycerate. 2-Phospho-D-glycerate <=> 3-Phospho-D-glycerate (R01518, EC 5.4.2.11). Catalysed by 2,3-bisphosphoglycerate-dependent phosphoglycerate mutase: CPS0B_0967.
5. 2-Phospho-D-glycerate <=> Phosphoenolpyruvate. 2-Phospho-D-glycerate <=> Phosphoenolpyruvate + H2O (R00658, EC 4.2.1.11). Catalysed by enolase 1/2/3: eno (CPS0B_1029).
6. Phosphoenolpyruvate => Pyruvate. ATP + Pyruvate <=> ADP + Phosphoenolpyruvate (R00200, EC 2.7.1.40). Catalysed by pyruvate kinase: pyk (CPS0B_0727).

Citrate cycle, second carbon oxidation, 2-oxoglutarate => oxaloacetate (module M00011, complete in this genome)
1. 2-Oxoglutarate + Enzyme N6-(lipoyl)lysine => [Dihydrolipoyllysine-residue succinyltransferase] S-succinyldihydrolipoyllysine. 2-Oxoglutarate + Thiamin diphosphate <=> 3-Carboxy-1-hydroxypropyl-ThPP + CO2 (R00621, EC 1.2.4.2). Catalysed by 2-oxoglutarate dehydrogenase E1 component: sucA (CPS0B_0459). Then: 3-Carboxy-1-hydroxypropyl-ThPP + Enzyme N6-(lipoyl)lysine <=> [Dihydrolipoyllysine-residue succinyltransferase] S-succinyldihydrolipoyllysine + Thiamin diphosphate (R03316, EC 1.2.4.2). Catalysed by 2-oxoglutarate dehydrogenase E1 component: sucA. Alternatively: 2-Oxoglutarate + Enzyme N6-(lipoyl)lysine <=> [Dihydrolipoyllysine-residue succinyltransferase] S-succinyldihydrolipoyllysine + CO2 (R01700, EC 1.2.4.2). Catalysed by 2-oxoglutarate dehydrogenase E1 component: sucA.
2. [Dihydrolipoyllysine-residue succinyltransferase] S-succinyldihydrolipoyllysine => Succinyl-CoA + Enzyme N6-(dihydrolipoyl)lysine. Succinyl-CoA + Enzyme N6-(dihydrolipoyl)lysine <=> CoA + [Dihydrolipoyllysine-residue succinyltransferase] S-succinyldihydrolipoyllysine (R02570, EC 2.3.1.61). Catalysed by 2-oxoglutarate dehydrogenase E2 component (dihydrolipoamide succinyltransferase): CPS0B_0246, sucB (CPS0B_0460).
3. Enzyme N6-(dihydrolipoyl)lysine => Enzyme N6-(lipoyl)lysine. Enzyme N6-(dihydrolipoyl)lysine + NAD+ <=> Enzyme N6-(lipoyl)lysine + NADH + H+ (R07618, EC 1.8.1.4). Catalysed by dihydrolipoyl dehydrogenase: lpdA (CPS0B_0998).
4. Succinyl-CoA <=> Succinate. ATP + Succinate + CoA <=> ADP + Orthophosphate + Succinyl-CoA (R00405, EC 6.2.1.5). Catalysed by succinyl-CoA synthetase alpha subunit: sucD (CPS0B_0840); succinyl-CoA synthetase beta subunit: sucC (CPS0B_0841).
5. Succinate <=> Fumarate. Quinone + Succinate <=> Hydroquinone + Fumarate (R02164, EC 1.3.5.1). Catalysed by succinate dehydrogenase flavoprotein subunit: sdhA (CPS0B_1035); succinate dehydrogenase iron-sulfur subunit: CPS0B_1034; succinate dehydrogenase cytochrome b subunit: CPS0B_1036.
6. Fumarate <=> (S)-Malate. (S)-Malate <=> Fumarate + H2O (R01082, EC 4.2.1.2). Catalysed by fumarate hydratase, class II: fumC (CPS0B_0802).
7. (S)-Malate <=> Oxaloacetate. (S)-Malate + NAD+ <=> Oxaloacetate + NADH + H+ (R00342, EC 1.1.1.37). Catalysed by malate dehydrogenase: CPS0B_0787.

Reductive pentose phosphate cycle (Calvin cycle) (module M00165, partly present)
1. CO2 + D-Ribulose 1,5-bisphosphate => 3-Phospho-D-glycerate. Reaction R00024.
2. 3-Phospho-D-glycerate <=> 3-Phospho-D-glyceroyl phosphate. Reaction R01512 (CPS0B_0075), as in step 3 of module M00002.
3. 3-Phospho-D-glyceroyl phosphate <=> D-Glyceraldehyde 3-phosphate. Reaction R01061 (gap), as in step 2 of module M00002.
4. D-Glyceraldehyde 3-phosphate <=> Glycerone phosphate. Reaction R01015 (tpiA), as in step 1 of module M00002.
5. D-Glyceraldehyde 3-phosphate + Glycerone phosphate <=> D-Fructose 1,6-bisphosphate. D-Fructose 1,6-bisphosphate <=> Glycerone phosphate + D-Glyceraldehyde 3-phosphate (R01068, EC 4.1.2.13). Catalysed by fructose-bisphosphate aldolase, class I: CPS0B_0543.
6. D-Fructose 1,6-bisphosphate => D-Fructose 6-phosphate. Reaction R00762.
7. D-Fructose 6-phosphate + D-Glyceraldehyde 3-phosphate <=> D-Erythrose 4-phosphate + D-Xylulose 5-phosphate. Reaction R01067 (tkt), as in step 8 of module M00004.
8. D-Erythrose 4-phosphate + Glycerone phosphate => Sedoheptulose 1,7-bisphosphate. Sedoheptulose 1,7-bisphosphate <=> Glycerone phosphate + D-Erythrose 4-phosphate (R01829, EC 4.1.2.13). Catalysed by fructose-bisphosphate aldolase, class I: CPS0B_0543.
9. From the product of step 7: D-Erythrose 4-phosphate + D-Fructose 6-phosphate <=> Sedoheptulose 7-phosphate + D-Glyceraldehyde 3-phosphate. Reaction R08575 (tal), as in step 7 of module M00004.
10. From the product of step 8: Sedoheptulose 1,7-bisphosphate => Sedoheptulose 7-phosphate. Reaction R01845.
11. Sedoheptulose 7-phosphate + D-Glyceraldehyde 3-phosphate <=> D-Ribose 5-phosphate + D-Xylulose 5-phosphate. Reaction R01641 (tkt), as in step 6 of module M00004.
12. D-Ribose 5-phosphate <=> D-Ribulose 5-phosphate. Reaction R01056 (rpiA), as in step 5 of module M00004.
13. From the product of step 11: D-Xylulose 5-phosphate <=> D-Ribulose 5-phosphate. Reaction R01529 (rpe), as in step 4 of module M00004.
14. D-Ribulose 5-phosphate => D-Ribulose 1,5-bisphosphate. Reaction R01523.

Further reactions
  Acetyl-CoA => Malonyl-CoA. ATP + Acetyl-CoA + HCO3- <=> ADP + Orthophosphate + Malonyl-CoA (R00742, EC 6.4.1.2). Catalysed by acetyl-CoA carboxylase, biotin carboxylase subunit: accC (CPS0B_0602); acetyl-CoA carboxylase carboxyl transferase subunit alpha: accA (CPS0B_0416); acetyl-CoA carboxylase carboxyl transferase subunit beta: accD (CPS0B_0380); acetyl-CoA carboxylase biotin carboxyl carrier protein: accB (CPS0B_0601).
  D-Fructose 6-phosphate => D-Fructose 1,6-bisphosphate. ATP + D-Fructose 6-phosphate <=> ADP + D-Fructose 1,6-bisphosphate (R00756, EC 2.7.1.11). Catalysed by 6-phosphofructokinase 1: CPS0B_0654.
  Glycine => L-Serine. 5,10-Methylenetetrahydrofolate + Glycine + H2O <=> Tetrahydrofolate + L-Serine (R00945, EC 2.1.2.1). Catalysed by glycine hydroxymethyltransferase: CPS0B_0252.
  Glycine => Ammonia. Glycine + Tetrahydrofolate + NAD+ <=> 5,10-Methylenetetrahydrofolate + Ammonia + CO2 + NADH + H+ (R01221, EC 1.4.1.27). Catalysed by dihydrolipoyl dehydrogenase: lpdA; glycine cleavage system H protein: CPS0B_0394.
  10-Formyltetrahydrofolate => 5,10-Methenyltetrahydrofolate. 5,10-Methenyltetrahydrofolate + H2O <=> 10-Formyltetrahydrofolate + H+ (R01655, EC 3.5.4.9). Catalysed by methylenetetrahydrofolate dehydrogenase (NADP+) / methenyltetrahydrofolate cyclohydrolase: CPS0B_0491.
  5,10-Methenyltetrahydrofolate => 5,10-Methylenetetrahydrofolate. 5,10-Methylenetetrahydrofolate + NADP+ <=> 5,10-Methenyltetrahydrofolate + NADPH (R01220, EC 1.5.1.5). Catalysed by methylenetetrahydrofolate dehydrogenase (NADP+) / methenyltetrahydrofolate cyclohydrolase: CPS0B_0491.
  Dihydrolipoylprotein => Lipoylprotein. Dihydrolipoylprotein + NAD+ <=> Lipoylprotein + NADH + H+ (R03815, EC 1.8.1.4). Catalysed by dihydrolipoyl dehydrogenase: lpdA.
  Pyruvate => Acetyl-CoA. Pyruvate + CoA + NAD+ <=> Acetyl-CoA + CO2 + NADH + H+ (R00209, EC 1.2.1.104). Catalysed by pyruvate dehydrogenase E1 component subunit alpha: pdhA (CPS0B_0522); pyruvate dehydrogenase E1 component subunit beta: CPS0B_0521; dihydrolipoyl dehydrogenase: lpdA; pyruvate dehydrogenase E2 component (dihydrolipoyllysine-residue acetyltransferase): CPS0B_0520.
  2-Oxoglutarate => Succinyl-CoA. 2-Oxoglutarate + CoA + NAD+ <=> Succinyl-CoA + CO2 + NADH + H+ (R08549, EC 1.2.1.105). Catalysed by 2-oxoglutarate dehydrogenase E1 component: sucA; dihydrolipoyl dehydrogenase: lpdA; 2-oxoglutarate dehydrogenase E2 component (dihydrolipoamide succinyltransferase): CPS0B_0246, sucB.
  alpha-D-Glucose 6-phosphate <=> beta-D-Fructose 6-phosphate (R02740, EC 5.3.1.9). Catalysed by glucose-6-phosphate isomerase: CPS0B_0789.

Modules complete in this genome
  Citrate cycle, second carbon oxidation, 2-oxoglutarate => oxaloacetate (M00011)
  Glycolysis, core module involving three-carbon compounds (M00002)
  Pentose phosphate pathway (Pentose phosphate cycle) (M00004)
  Pentose phosphate pathway, oxidative phase, glucose-6P => ribulose-5P (M00006)
  Pentose phosphate pathway, non-oxidative phase, fructose-6P => ribose-5P (M00007)
  Pyruvate oxidation, pyruvate => acetyl-CoA (M00307)
